Purine and Pyrimidine Biosynthesis in an organism or community that the file does not name
Subsystem of NL_bin_18_pep (JianfengLiu1/Biohydrogen_GEMs_iMeta), a genome-scale metabolic model of an organism or community that the file does not name. It holds 21 reactions and 20 genes.
The model file names no subsystems; reactions are grouped by the subsystem or pathway that their identifiers have in BiGG, VMH, KEGG or MetaCyc, so a group may be only a fragment of its pathway.

reaction | equation | compartment | EC | gene rule | PMID
ADSS: Adenylosuccinate synthase | L-Aspartate + GTP + IMP -> N6-(1,2-Dicarboxyethyl)-AMP + GDP + 2 H+ + Phosphate | cytosol | 6.3.4.4 | NL_bin_18_GM000978 | -
ADSL1r: Adenylsuccinate lyase | N6-(1,2-Dicarboxyethyl)-AMP <-> AMP + Fumarate | cytosol | 4.3.2.2 | NL_bin_18_GM000977 | -
ADSL2r: Adenylosuccinate lyase | (S)-2-[5-Amino-1-(5-phospho-D-ribosyl)imidazole-4-carboxamido]succinate <-> 5-Amino-1-(5-Phospho-D-ribosyl)imidazole-4-carboxamide + Fumarate | cytosol | 4.3.2.2 | NL_bin_18_GM000977 | -
AICART: Phosphoribosylaminoimidazolecarboxamide formyltransferase | 10-Formyltetrahydrofolate + 5-Amino-1-(5-Phospho-D-ribosyl)imidazole-4-carboxamide <-> 5-Formamido-1-(5-phospho-D-ribosyl)imidazole-4-carboxamide + 5,6,7,8-Tetrahydrofolate | cytosol | 2.1.2.3 | NL_bin_18_GM000747 or NL_bin_18_GM001312 | -
IMPC: IMP cyclohydrolase | H2O + IMP <-> 5-Formamido-1-(5-phospho-D-ribosyl)imidazole-4-carboxamide | cytosol | 2.1.2.3, 3.5.4.10 | NL_bin_18_GM001312 | -
GARFT: Phosphoribosylglycinamide formyltransferase | 10-Formyltetrahydrofolate + N1-(5-Phospho-D-ribosyl)glycinamide <-> N2-Formyl-N1-(5-phospho-D-ribosyl)glycinamide + H+ + 5,6,7,8-Tetrahydrofolate | cytosol | 2.1.2.2 | NL_bin_18_GM001313 | -
PRFGS: Phosphoribosylformylglycinamidine synthase | ATP + N2-Formyl-N1-(5-phospho-D-ribosyl)glycinamide + L-Glutamine + H2O -> ADP + 2-(Formamido)-N1-(5-phospho-D-ribosyl)acetamidine + L-Glutamate + 2 H+ + Phosphate | cytosol | 6.3.5.3 | - | -
PRAIS: Phosphoribosylaminoimidazole synthase | ATP + 2-(Formamido)-N1-(5-phospho-D-ribosyl)acetamidine -> ADP + 5-amino-1-(5-phospho-D-ribosyl)imidazole + H+ + Phosphate | cytosol | 6.3.3.1 | NL_bin_18_GM001314 | -
ASPCT: Aspartate carbamoyltransferase | L-Aspartate + Carbamoyl phosphate -> N-Carbamoyl-L-aspartate + H+ + Phosphate | cytosol | 2.1.3.2 | NL_bin_18_GM000449 | -
DHORTS: Dihydroorotase | (S)-Dihydroorotate + H2O <-> N-Carbamoyl-L-aspartate + H+ | cytosol | 3.5.2.3 | NL_bin_18_GM000448 | -
CTPS2: CTP synthase (glutamine) | ATP + L-Glutamine + H2O + UTP -> ADP + CTP + L-Glutamate + 2 H+ + Phosphate | cytosol | 6.3.4.2 | NL_bin_18_GM001246 | -
DHORD5: Dihydroorotic acid (menaquinone-8) | (S)-Dihydroorotate + Menaquinone 8 -> Menaquinol 8 + Orotate | cytosol | - | NL_bin_18_GM000273 and NL_bin_18_GM000274 | -
ORPT: Orotate phosphoribosyltransferase | Orotidine 5'-phosphate + Diphosphate <-> Orotate + 5-Phospho-alpha-D-ribose 1-diphosphate | cytosol | 2.4.2.10 | NL_bin_18_GM000276 | -
GLUPRT: Glutamine phosphoribosyldiphosphate amidotransferase | L-Glutamine + H2O + 5-Phospho-alpha-D-ribose 1-diphosphate -> L-Glutamate + Diphosphate + 5-Phospho-beta-D-ribosylamine | cytosol | 2.4.2.14 | NL_bin_18_GM001315 | -
PRAGSr: Phosphoribosylglycinamide synthase | ATP + Glycine + 5-Phospho-beta-D-ribosylamine <-> ADP + N1-(5-Phospho-D-ribosyl)glycinamide + H+ + Phosphate | cytosol | 6.3.4.13 | NL_bin_18_GM001311 | -
DHORDi: Dihydoorotic acid dehydrogenase  irreversible | (S)-Dihydroorotate + O2 -> Hydrogen peroxide + Orotate | cytosol | 1.3.99.11 | NL_bin_18_GM000273 and NL_bin_18_GM000274 | -
IMPD: IMP dehydrogenase | H2O + IMP + Nicotinamide adenine dinucleotide -> H+ + Nicotinamide adenine dinucleotide - reduced + Xanthosine 5'-phosphate | cytosol | 1.1.1.205 | NL_bin_18_GM001310 | -
GMPS2: GMP synthase | ATP + L-Glutamine + H2O + Xanthosine 5'-phosphate -> AMP + L-Glutamate + GMP + 2 H+ + Diphosphate | cytosol | 6.3.5.2 | NL_bin_18_GM001325 | -
GK2: Guanylate kinase  GMPdATP | DATP + GMP <-> DADP + GDP | cytosol | 2.7.4.8 | NL_bin_18_GM000081 | -
OMPDC: Orotidine-5'-phosphate decarboxylase | H+ + Orotidine 5'-phosphate -> CO2 + UMP | cytosol | 4.1.1.23 | NL_bin_18_GM000275 | -
PRASCSi: Phosphoribosylaminoimidazolesuccinocarboxamide synthase | 5-amino-1-(5-phospho-D-ribosyl)imidazole-4-carboxylate + L-Aspartate + ATP -> (S)-2-[5-Amino-1-(5-phospho-D-ribosyl)imidazole-4-carboxamido]succinate + ADP + H+ + Phosphate | cytosol | 6.3.2.6 | NL_bin_18_GM000757 or NL_bin_18_GM001269 | -

Genes: NL_bin_18_GM000977, NL_bin_18_GM000978, NL_bin_18_GM000747, NL_bin_18_GM001312, NL_bin_18_GM000449, NL_bin_18_GM001246, NL_bin_18_GM000273, NL_bin_18_GM000274, NL_bin_18_GM000448, NL_bin_18_GM001313, NL_bin_18_GM000081, NL_bin_18_GM001315, NL_bin_18_GM001325, NL_bin_18_GM001310, NL_bin_18_GM000275, NL_bin_18_GM000276, NL_bin_18_GM001311, NL_bin_18_GM001314, NL_bin_18_GM000757, NL_bin_18_GM001269